vitamin K-epoxide cycle in an organism or community that the file does not name
Subsystem of Mergem of draft translated to metanetx (mergem v1.1.0) (natJimenez/eukaryo_methods), a genome-scale metabolic model of an organism or community that the file does not name. It holds 4 reactions and 5 genes.
The model file names no subsystems; reactions are grouped by the subsystem or pathway that their identifiers have in BiGG, VMH, KEGG or MetaCyc, so a group may be only a fragment of its pathway.

reaction | equation | compartment | EC | gene rule | PMID
MNXR114904: vitamin-K-epoxide reductase | a protein with reduced L-cysteine residues + vitamin K 2,3-epoxide => phylloquinone + H2O + a protein with a disulfide bond | cytosol | - | gp_EGW__ONE____TWO____SIX____SIX____NINE______FOUR____SIX______ONE__ or gp_EGW__ZERO____THREE____TWO____FOUR____FOUR______FOUR____SIX______ONE__ | -
MNXR187559: phylloquinone reductase | NAD(P)H + phylloquinone + H+ => NAD(P)+ + phylloquinol | cytosol | - | gp_EGW__ZERO____ONE____THREE____SEVEN____FIVE______FOUR____SIX______ONE__ or gp_EGW__ZERO____FOUR____SEVEN____SIX____ONE______FOUR____SIX______ONE__ | -
MNXR116461: peptidyl-glutamate 4-carboxylase | CO2 + a [protein]-α-L-glutamate + phylloquinol + oxygen => a [protein] 4-carboxy-L-glutamate + vitamin K 2,3-epoxide + H+ + H2O | cytosol | - | gp_EGV__NINE____THREE____ONE____NINE____FOUR______FOUR____SIX______ONE__ | -
MNXR164405: quinone reductase (thioredoxin) | phylloquinone + a protein with reduced L-cysteine residues => phylloquinol + a protein with a disulfide bond | cytosol | - | gp_EGW__ONE____TWO____SIX____SIX____NINE______FOUR____SIX______ONE__ or gp_EGW__ZERO____THREE____TWO____FOUR____FOUR______FOUR____SIX______ONE__ | -

Genes: gp_EGW__ONE____TWO____SIX____SIX____NINE______FOUR____SIX______ONE__, gp_EGW__ZERO____THREE____TWO____FOUR____FOUR______FOUR____SIX______ONE__, gp_EGV__NINE____THREE____ONE____NINE____FOUR______FOUR____SIX______ONE__, gp_EGW__ZERO____ONE____THREE____SEVEN____FIVE______FOUR____SIX______ONE__, gp_EGW__ZERO____FOUR____SEVEN____SIX____ONE______FOUR____SIX______ONE__